L-lysine biosynthesis V in an organism or community that the file does not name
Subsystem of Leptolyngbya_sp.O-77 (paromita98/RECONSTRUCTION-OF-GENOME-SCALE-METABOLIC-MODEL), a genome-scale metabolic model of an organism or community that the file does not name. It holds 6 reactions and 3 genes.

- H+ + CoA + Homocitrate ⇌ H2O + 2-Oxoglutarate + Acetyl-CoA in the cytosol. acetyl-CoA:2-oxoglutarate C-acetyltransferase (thioester-hydrolysing, carboxymethyl forming) (EC 2.3.3.14, 4.1.3.21), encoded by NZ_AP017367_1_5241437_5240370.
- 2-Oxoglutarate + L-2-Aminoadipate ⇌ L-Glutamate + 2-Oxoadipate in the cytosol. L-2-Aminoadipate:2-oxoglutarate aminotransferase (EC 2.6.1.39), encoded by NZ_AP017367_1_1030389_1029223.
- NAD + Isocitrate → CO2 + NADH + 2-Oxoglutarate in the cytosol. Isocitrate:NAD+ oxidoreductase (decarboxylating) (EC 1.1.1.87, 1.1.1.286), encoded by NZ_AP017367_1_838954_840021.
- NAD + Homoisocitrate → CO2 + NADH + 2-Oxoadipate in the cytosol. (1R,2S)-1-hydroxybutane-1,2,4-tricarboxylate:NAD+ oxidoreductase (decarboxylating) (EC 1.1.1.87, 1.1.1.286), encoded by NZ_AP017367_1_838954_840021.
- NAD + D-threo-Isocitric acid → CO2 + NADH + 2-Oxoglutarate in the cytosol. Isocitrate:NAD+ oxidoreductase (decarboxylating) (EC 1.1.1.87, 1.1.1.286), encoded by NZ_AP017367_1_838954_840021.
- NAD + D-erythro-Isocitric acid → CO2 + NADH + 2-Oxoglutarate in the cytosol. Isocitrate:NAD+ oxidoreductase (decarboxylating) (EC 1.1.1.87, 1.1.1.286), encoded by NZ_AP017367_1_838954_840021.